Valine, leucine and isoleucine degradation in Prochlorococcus marinus (strain MIT 9515)
Subsystem of Path2Models BMID000000142030, a genome-scale metabolic model of Prochlorococcus marinus (strain MIT 9515). It holds 11 reactions and 6 genes.
The model assigns no subsystems; reactions are grouped by the KEGG pathway of their KEGG reaction, so a group may be only a fragment of its pathway. Arrows are two-way because the pipeline did not curate directions.

1. L-Isoleucine:oxygen oxidoreductase (deaminating) (MNXR5949_i), EC 1.4.3.2
   H2O + L-isoleucine zwitterion + dioxygen ⇌ NH4(+) + hydrogen peroxide + (S)-3-methyl-2-oxovalerate  (intracellular)
   Genes: P9515_RS04670 [P9515_09601]
   KEGG R02197

2. L-Isoleucine:2-oxoglutarate aminotransferase (MNXR31743_i), EC 2.6.1.42, 2.6.1.67
   2-oxoglutarate + L-isoleucine zwitterion ⇌ (S)-3-methyl-2-oxovalerate + L-glutamate  (intracellular)
   Genes: P9515_RS04670 [P9515_09601] or P9515_RS02035 [P9515_04091]
   KEGG R02199

3. R07603 (MNXR60447_i), EC 1.2.4.4
   2 H(+) + (S)-3-methyl-2-oxovalerate + Thiamine diphosphate ⇌ CO(2) + 2-Methyl-1-hydroxybutyl-TPP  (intracellular)
   Genes: lpdA [P9515_14591]
   KEGG R07603

4. R07604 (MNXR60448_i), EC 1.2.4.4
   H(+) + [Dihydrolipoyllysine-residue (2-methylpropanoyl)transferase] S-(2-methylbutanoyl)dihydrolipoyllysine + Thiamine diphosphate ⇌ 2-Methyl-1-hydroxybutyl-TPP + Enzyme N6-(lipoyl)lysine  (intracellular)
   Genes: lpdA [P9515_14591]
   KEGG R07604

5. enzyme N6-(dihydrolipoyl)lysine:NAD+ oxidoreductase (MNXR60456_i), EC 1.8.1.4
   H(+) + NADH(2-) + Enzyme N6-(lipoyl)lysine ⇌ dihydrolipoylprotein + NAD(+)  (intracellular)
   Genes: lpdA [P9515_14591] or P9515_RS02300 [P9515_04661] or P9515_RS04935 [P9515_10131] or pdhA [P9515_14491]
   KEGG R07618

6. (S)-2-methylbutanoyl-CoA:enzyme N6-(dihydrolipoyl)lysine S-(2-methylbutanoyl)transferase (MNXR59455_i), EC 2.3.1.168
   dihydrolipoylprotein + 2-methylbutanoyl-CoA ⇌ CoA + [Dihydrolipoyllysine-residue (2-methylpropanoyl)transferase] S-(2-methylbutanoyl)dihydrolipoyllysine  (intracellular)
   Genes: lpdA [P9515_14591]
   KEGG R03174

7. (3R)-beta-leucine:NAD+ oxidoreductase(deaminating) (MNXR15507_i), EC 1.4.1.9
   H2O + (3R)-beta-leucine zwitterion + NAD(+) ⇌ H(+) + NADH(2-) + NH4(+) + 3-oxo-4-methylpentanoate  (intracellular)
   Genes: P9515_RS02035 [P9515_04091]
   KEGG R03960

8. L-leucine:NAD+ oxidoreductase (deaminating) (MNXR5732_i), EC 1.4.1.9
   H(+) + NADH(2-) + NH4(+) + 4-methyl-2-oxopentanoate ⇌ L-leucine zwitterion + H2O + NAD(+)  (intracellular)
   Genes: P9515_RS02035 [P9515_04091] or P9515_RS04670 [P9515_09601]
   KEGG R01088

9. L-Leucine:2-oxoglutarate aminotransferase (MNXR31792_i), EC 2.6.1.42, 2.6.1.6, 2.6.1.67
   4-methyl-2-oxopentanoate + L-glutamate ⇌ L-leucine zwitterion + 2-oxoglutarate  (intracellular)
   Genes: P9515_RS04670 [P9515_09601] or P9515_RS02035 [P9515_04091]
   KEGG R01090

10. L-Valine:2-oxoglutarate aminotransferase (MNXR32586_i), EC 2.6.1.42, 2.6.1.6
   3-methyl-2-oxobutanoate + L-glutamate ⇌ L-valine zwitterion + 2-oxoglutarate  (intracellular)
   Genes: P9515_RS04670 [P9515_09601] or P9515_RS02035 [P9515_04091]
   KEGG R01214

11. L-Valine:NAD+ oxidoreductase(deaminating) (MNXR14818_i), EC 1.4.1.23, 1.4.1.9
   H(+) + NADH(2-) + NH4(+) + 3-methyl-2-oxobutanoate ⇌ L-valine zwitterion + H2O + NAD(+)  (intracellular)
   Genes: P9515_RS02035 [P9515_04091] or P9515_RS04670 [P9515_09601]
   KEGG R01434

Genes: lpdA, P9515_RS02300, P9515_RS04935, pdhA, P9515_RS02035, P9515_RS04670